A KEGG organism pathway
Organism: Lysinibacillus sp. OF-1 (Prokaryotes > Bacteria > Bacilli > Lysinibacillus)
Projected from a reference pathway through KEGG orthologs, so not all of it need apply to this organism.
Only part of this genome's gene assignments is listed here.

Reactions
* 4-Hydroxy-2-oxopentanoate => Pyruvate + Acetaldehyde. Acetaldehyde + Pyruvate <=> 4-Hydroxy-2-oxopentanoate (R00750, EC 4.1.3.39). Catalysed by 4-hydroxy 2-oxovalerate aldolase: dmpG (NV349_18690).

Name of this pathway: Degradation of aromatic compounds - Lysinibacillus sp. OF-1
KEGG pathway lyo01220
Class: Pathway map
